One subsystem of AGORA2 Streptococcus agalactiae MRI Z1 199, a genome-scale metabolic model of Streptococcus agalactiae MRI Z1 199, version 2.01: 14 reactions and 16 genes.

- 5-amino-1-(5-phospho-D-ribosyl)imidazole-4-carboxylate + H+ => 5-amino-1-(5-phospho-D-ribosyl)imidazole + CO2 in the cytosol. 5aizc decarboxylase (EC 4.1.1.21), encoded by (SAG0112_RS115945 and SAG0112_RS115950) or SAG0112_RS115945 or SAG0112_RS115950. MetaNetX MNXR81638.
- 5-Hydroxyisourate + H2O <=> 5-Hydroxy-2-oxo-4-ureido-2,5-dihydro-1H-imidazole-5-carboxylate + H+ in the cytosol. 5-Hydroxyisourate amidohydrolase, encoded by SAG0112_RS110920 or WP_000275471.1.
- Adenosine + H2O + H+ => Inosine + Ammonium in the cytosol. Adenosine Deaminase (EC 3.5.4.4), encoded by WP_017647578.1 or SAG0112_RS114985. Rhea 24411; KEGG R01560; MetaNetX MNXR95432.
- Inosine + phosphate <=> Hypoxanthine + alpha-D-Ribose 1-phosphate in the cytosol. Purine-Nucleoside Phosphorylase (Inosine) (EC 2.4.2.1, 2.4.2.15), encoded by (SAG0112_RS117070 or SAG0112_RS117060) or (WP_000173383.1 or deoD [WP_000022113.1]). Rhea 27649; KEGG R01863; MetaNetX MNXR103347.
- Deoxyinosine + phosphate <=> 2-Deoxy-D-ribose 1-phosphate + Hypoxanthine in the cytosol. Purine-Nucleoside Phosphorylase (Deoxyinosine) (EC 2.4.2.1, 2.4.2.4), encoded by (SAG0112_RS117070 or SAG0112_RS117060) or (WP_000173383.1 or deoD [WP_000022113.1]). Rhea 27753; KEGG R02748; MetaNetX MNXR103348.
- 2-deoxyadenosine + phosphate <=> 2-Deoxy-D-ribose 1-phosphate + Adenine in the cytosol. Purine-Nucleoside Phosphorylase (Deoxyadenosine) (EC 2.4.2.1), encoded by (SAG0112_RS117060 or SAG0112_RS117070) or (WP_000173383.1 or deoD [WP_000022113.1]). Rhea 27745; KEGG R02557; MetaNetX MNXR103344.
- Deoxyguanosine + phosphate <=> 2-Deoxy-D-ribose 1-phosphate + Guanine in the cytosol. Purine-Nucleoside Phosphorylase (Deoxyguanosine) (EC 2.4.2.1, 2.4.2.4), encoded by (SAG0112_RS117060 or SAG0112_RS117070) or (deoD [WP_000022113.1] or WP_000173383.1). Rhea 27741; KEGG R01969; MetaNetX MNXR103346.
- Guanine + H2O + H+ => Ammonium + Xanthine in the cytosol. Guanine Deaminase (EC 3.5.4.3), encoded by WP_017647578.1 or SAG0112_RS114985. Rhea 14668; KEGG R01676; MetaNetX MNXR100464.
- H2O + Xanthine <=> 5-Ureido-4-imidazole carboxylate + H+ in the cytosol. Xanthine hydrolysis, encoded by SAG0112_RS119175.
- 5-Phospho-alpha-D-ribose 1-diphosphate + Xanthine => Diphosphate + Xanthosine 5-phosphate in the cytosol. xanthine phosphoribosyltransferase (EC 2.4.2.22, 2.4.2.8), encoded by (SAG0112_RS116140 or hpt [WP_000892188.1]) or (WP_017647584.1 or SAG0112_RS114235). KEGG R02142; MetaNetX MNXR105243.
- Guanosine + phosphate <=> Guanine + alpha-D-Ribose 1-phosphate in the cytosol. Purine-Nucleoside Phosphorylase (Guanosine) (EC 2.4.2.1, 2.4.2.15), encoded by (SAG0112_RS117060 or SAG0112_RS117070) or (WP_000173383.1 or deoD [WP_000022113.1]). Rhea 13236; KEGG R02147; MetaNetX MNXR103345.
- Nebularine + phosphate <=> Purine + alpha-D-Ribose 1-phosphate in the cytosol. Purine nucleoside:orthophosphate ribosyltransferase, encoded by deoD [WP_000022113.1] or WP_000173383.1.
- N-Formimidoylglycine <=> 4-Imidazolone + H2O + H+ in the cytosol. N-Formiminoglycine hydroxylase, encoded by SAG0112_RS119175.
- H2O + IMP => Inosine + phosphate in the cytosol. 5-Nucleotidase (IMP) (EC 3.1.3.5, 3.1.3.99), encoded by SAG0112_RS117900. Rhea 27721; KEGG R01126; MetaNetX MNXR102030.

Subsystem: Purine catabolism